all_models_refined (auz107/DS_Lab): Cofactor and Prosthetic Group Biosynthesis
Organism: Escherichia coli
162 reactions and 139 genes.

reaction | equation | compartment | EC | gene rule | PMID
acyl-carrier protein synthase | apoprotein + CoA → acyl carrier protein + H+ + Adenosine 3',5'-bisphosphate | cytosol | 2.7.8.7 | (acpS) or (acpT) | -
_4-amino-4-deoxychorismate synthase | chorismate + L-Glutamine → 4-amino-4-deoxychorismate + L-Glutamate | cytosol | 2.6.1.85 | (pabA) and (pabB) | -
_4-aminobenzoate synthase | 4-amino-4-deoxychorismate → 4-Aminobenzoate + H+ + Pyruvate | cytosol | 4.1.3.38 | pabC | -
dihydropteroate synthase | 4-Aminobenzoate + 6-hydroxymethyl-dihydropterin pyrophosphate → Dihydropteroate + Diphosphate | cytosol | 2.5.1.15 | folP | -
dihydrofolate synthase | ATP + Dihydropteroate + L-Glutamate → ADP + 7,8-Dihydrofolate + H+ + Phosphate | cytosol | 6.3.2.12, 6.3.2.17 | folC | -
dihydrofolate reductase | 7,8-Dihydrofolate + H+ + NADPH ⇌ NADP+ + 5,6,7,8-Tetrahydrofolate | cytosol | 1.5.1.3 | (folA) or (folM) | -
_1-deoxy-D-xylulose 5-phosphate synthase | Glyceraldehyde 3-phosphate + H+ + Pyruvate → CO2 + 1-deoxy-D-xylulose 5-phosphate | cytosol | 2.2.1.7 | dxs | -
_1-deoxy-D-xylulose reductoisomerase | 1-deoxy-D-xylulose 5-phosphate + H+ + NADPH → 2-C-methyl-D-erythritol 4-phosphate + NADP+ | cytosol | 1.1.1.267 | dxr | -
_2-C-methyl-D-erythritol 4-phosphate cytidylyltransferase | 2-C-methyl-D-erythritol 4-phosphate + CTP + H+ → 4-(cytidine 5'-diphospho)-2-C-methyl-D-erythritol + Diphosphate | cytosol | 2.7.7.60 | ispD | -
_4-(cytidine 5'-diphospho)-2-C-methyl-D-erythritol kinase | 4-(cytidine 5'-diphospho)-2-C-methyl-D-erythritol + ATP → 2-phospho-4-(cytidine 5'-diphospho)-2-C-methyl-D-erythritol + ADP + H+ | cytosol | 2.7.1.148 | ispE | -
_2-C-methyl-D-erythritol 2,4-cyclodiphosphate synthase | 2-phospho-4-(cytidine 5'-diphospho)-2-C-methyl-D-erythritol → 2-C-methyl-D-erythritol 2,4-cyclodiphosphate + CMP | cytosol | 4.6.1.12 | ispF | -
_2C-methyl-D-erythritol 2,4 cyclodiphosphate dehydratase | 2-C-methyl-D-erythritol 2,4-cyclodiphosphate + NADH → 1-hydroxy-2-methyl-2-(E)-butenyl 4-diphosphate + H2O + NAD+ | cytosol | - | ispG | -
_1-hydroxy-2-methyl-2-(E)-butenyl 4-diphosphate reductase (dmpp) | 1-hydroxy-2-methyl-2-(E)-butenyl 4-diphosphate + H+ + NADH → Dimethylallyl diphosphate + H2O + NAD+ | cytosol | 1.17.1.2 | ispH | -
dimethylallyltranstransferase | Dimethylallyl diphosphate + Isopentenyl diphosphate → Geranyl diphosphate + Diphosphate | cytosol | 2.5.1.1 | ispA | -
geranyltranstransferase | Geranyl diphosphate + Isopentenyl diphosphate → Farnesyl diphosphate + Diphosphate | cytosol | 2.5.1.10 | ispA | -
Heme O synthase | Farnesyl diphosphate + H2O + Protoheme → Heme O + Diphosphate | cytosol | 2.5.1.- | cyoE | -
Octaprenyl pyrophosphate synthase | Farnesyl diphosphate + 5 Isopentenyl diphosphate → all-trans-Octaprenyl diphosphate + 5 Diphosphate | cytosol | 2.5.1.90 | ispB | -
_1,4-dihydroxy-2-naphthoate octaprenyltransferase | 1,4-Dihydroxy-2-naphthoate + H+ + all-trans-Octaprenyl diphosphate → 2-Demethylmenaquinol 8 + CO2 + Diphosphate | cytosol | 2.5.1.74 | menA | -
S-adenosylmethione:2-demthylmenaquinole methyltransferase (menaquinone 8) | 2-Demethylmenaquinol 8 + S-Adenosyl-L-methionine → S-Adenosyl-L-homocysteine + H+ + Menaquinol 8 | cytosol | 2.1.1.163 | ubiE | -
Hydroxybenzoate octaprenyltransferase | 4-Hydroxybenzoate + all-trans-Octaprenyl diphosphate → 3-Octaprenyl-4-hydroxybenzoate + Diphosphate | cytosol | 2.5.1.39 | ubiA | -
Octaprenyl-hydroxybenzoate decarboxylase | 3-Octaprenyl-4-hydroxybenzoate + H+ → 2-Octaprenylphenol + CO2 | cytosol | 4.1.1.98 | (ubiD) or (ubiX) | -
_2-Octaprenylphenol hydroxylase | 2-Octaprenylphenol + 0.5 O2 → 2-Octaprenyl-6-hydroxyphenol | cytosol | - | ubiB | -
_2-octaprenyl-6-hydroxyphenol methylase | 2-Octaprenyl-6-hydroxyphenol + S-Adenosyl-L-methionine → 2-Octaprenyl-6-methoxyphenol + S-Adenosyl-L-homocysteine + H+ | cytosol | 2.1.1.222 | ubiG | -
_2-octaprenyl-6-methoxyphenol hydroxylase | 2-Octaprenyl-6-methoxyphenol + 0.5 O2 → 2-Octaprenyl-6-methoxy-1,4-benzoquinol | cytosol | - | ubiH | -
_2-Octaprenyl-6-methoxy-benzoquinol methylase | 2-Octaprenyl-6-methoxy-1,4-benzoquinol + S-Adenosyl-L-methionine → 2-Octaprenyl-3-methyl-6-methoxy- 1,4-benzoquinol + S-Adenosyl-L-homocysteine + H+ | cytosol | 2.1.1.201 | ubiE | -
_2-Octaprenyl-3-methyl-6-methoxy-1,4-benzoquinol hydroxylase | 2-Octaprenyl-3-methyl-6-methoxy- 1,4-benzoquinol + 0.5 O2 → 2-Octaprenyl-3-methyl-5-hydroxy-6-methoxy-1,4-benzoquinol | cytosol | - | ubiF | -
_3-Dimethylubiquinonol 3-methyltransferase | 2-Octaprenyl-3-methyl-5-hydroxy-6-methoxy-1,4-benzoquinol + S-Adenosyl-L-methionine → S-Adenosyl-L-homocysteine + H+ + Ubiquinol-8 | cytosol | 2.1.1.64 | ubiG | -
_2-Octaprenyl-3-methyl-6-methoxy-1,4-benzoquinol hydroxylase (anaerobic) | 2-Octaprenyl-3-methyl-6-methoxy- 1,4-benzoquinol + 2 ATP + 3 H2O + NAD+ → 2-Octaprenyl-3-methyl-5-hydroxy-6-methoxy-1,4-benzoquinol + 2 ADP + 3 H+ + NADH + 2 Phosphate | cytosol | - | - | -
_2-octaprenyl-6-methoxyphenol hydroxylase (anaerobic) | 2-Octaprenyl-6-methoxyphenol + 2 ATP + 3 H2O + NAD+ → 2-Octaprenyl-6-methoxy-1,4-benzoquinol + 2 ADP + 3 H+ + NADH + 2 Phosphate | cytosol | - | - | -
_2-Octaprenylphenol hydroxylase (anaerobic) | 2-Octaprenylphenol + 2 ATP + 3 H2O + NAD+ → 2-Octaprenyl-6-hydroxyphenol + 2 ADP + 3 H+ + NADH + 2 Phosphate | cytosol | - | - | -
Undecaprenyl diphosphate synthase | Farnesyl diphosphate + 8 Isopentenyl diphosphate → 8 Diphosphate + Undecaprenyl diphosphate | cytosol | 2.5.1, 2.5.1.31, 2.5.1. | ispU | -
isopentenyl-diphosphate D-isomerase | Isopentenyl diphosphate ⇌ Dimethylallyl diphosphate | cytosol | 5.3.3.2 | idi | -
_1-hydroxy-2-methyl-2-(E)-butenyl 4-diphosphate reductase (ipdp) | 1-hydroxy-2-methyl-2-(E)-butenyl 4-diphosphate + H+ + NADH → H2O + Isopentenyl diphosphate + NAD+ | cytosol | 1.17.1.2 | ispH | -
Pyridoxine 5'-phosphate synthase | 1-deoxy-D-xylulose 5-phosphate + NAD+ + O-Phospho-4-hydroxy-L-threonine → CO2 + 2 H2O + H+ + NADH + Pyridoxine 5'-phosphate + Phosphate | cytosol | - | pdxJ and pdxA | -
pyridoxine 5'-phosphate oxidase (anaerboic | NAD+ + Pyridoxine 5'-phosphate → H+ + NADH + Pyridoxal 5'-phosphate | cytosol | - | - | -
D-alanine transaminase | D-Alanine + Pyridoxal 5'-phosphate → Pyridoxamine 5'-phosphate + Pyruvate | cytosol | - | (glyA) or (ltaE) | -
hypothetical enyme | H2O + Pyridoxamine 5'-phosphate → Phosphate + Pyridoxamine | cytosol | 3.1.3.74 | - | -
pyridoxamine kinase | ATP + Pyridoxamine → ADP + H+ + Pyridoxamine 5'-phosphate | cytosol | 2.7.1.35 | pdxK | -
pyridoxamine 5'-phosphate oxidase | H2O + O2 + Pyridoxamine 5'-phosphate → Hydrogen peroxide + Ammonium + Pyridoxal 5'-phosphate | cytosol | 1.4.3.5 | pdxH | -
alanine transaminase | L-Alanine + Pyridoxal 5'-phosphate → Pyridoxamine 5'-phosphate + Pyruvate | cytosol | - | (ltaE) or (glyA) | -
Pyridoxal 5-phosphate phosphatase | H2O + Pyridoxal 5'-phosphate → Phosphate + Pyridoxal | cytosol | 3.1.3.74 | - | -
pyridoxal kinase | ATP + Pyridoxal → ADP + H+ + Pyridoxal 5'-phosphate | cytosol | 2.7.1.35 | (pdxK) or (pdxY) | -
pyridoxine 5'-phosphate oxidase | O2 + Pyridoxine 5'-phosphate → Hydrogen peroxide + Pyridoxal 5'-phosphate | cytosol | 1.4.3.5 | pdxH | -
Pyridoxine 5-phosphate phosphatase | H2O + Pyridoxine 5'-phosphate → Phosphate + Pyridoxine | cytosol | 3.1.3.74 | - | -
pyridoxine kinase | ATP + Pyridoxine → ADP + H+ + Pyridoxine 5'-phosphate | cytosol | 2.7.1.35 | pdxK | -
thiazole phosphate synthesis | ATP + L-Cysteine + 1-deoxy-D-xylulose 5-phosphate + L-Tyrosine → 4-Hydroxy-benzyl alcohol + 4-Methyl-5-(2-phosphoethyl)-thiazole + L-Alanine + AMP + CO2 + H2O + H+ + Diphosphate | cytosol | - | (thiG and thiH) and (thiS) and (thiI) and (thiF) and (iscS) | -
thiamine-phosphate diphosphorylase | 2-Methyl-4-amino-5-hydroxymethylpyrimidine diphosphate + 4-Methyl-5-(2-phosphoethyl)-thiazole + H+ → Diphosphate + Thiamin monophosphate | cytosol | 2.5.1.3 | thiE | -
thiamine-phosphate kinase | ATP + Thiamin monophosphate → ADP + Thiamine diphosphate | cytosol | 2.7.4.16 | thiL | -
_2-oxoglutarate decarboxylase | 2-Oxoglutarate + H+ + Thiamine diphosphate → CO2 + Succinate semialdehyde-thiamin diphosphate anion | cytosol | 4.1.1.71 | menD | -
_2-succinyl-6-hydroxy-2,4-cyclohexadiene 1-carboxylate synthase | Isochorismate + Succinate semialdehyde-thiamin diphosphate anion → 2-Succinyl-6-hydroxy-2,4-cyclohexadiene-1-carboxylate + Pyruvate + Thiamine diphosphate | cytosol | - | menD | -
O-succinylbenzoate-CoA synthase | 2-Succinyl-6-hydroxy-2,4-cyclohexadiene-1-carboxylate → H2O + o-Succinylbenzoate | cytosol | 4.2.1.113 | menC | -
o-succinylbenzoate-CoA ligase | ATP + CoA + o-Succinylbenzoate → AMP + Diphosphate + O-Succinylbenzoyl-CoA | cytosol | 6.2.1.26 | menE | -
naphthoate synthase | O-Succinylbenzoyl-CoA → CoA + 1,4-Dihydroxy-2-naphthoate | cytosol | 4.1.3.36 | menB | -
thiamin pyrophosphatase | H2O + Thiamine diphosphate → H+ + Phosphate + Thiamin monophosphate | cytosol | 3.6.1, 3.6.1.-, 3.6.1.15 | nudJ | -
_8-amino-7-oxononanoate synthase | L-Alanine + H+ + Pimeloyl-CoA ⇌ 8-Amino-7-oxononanoate + CO2 + CoA | cytosol | 2.3.1.47 | bioF | -
adenosylmethionine-8-amino-7-oxononanoate transaminase | 8-Amino-7-oxononanoate + S-Adenosyl-L-methionine ⇌ S-Adenosyl-4-methylthio-2-oxobutanoate + 7,8-Diaminononanoate | cytosol | 2.6.1.62 | bioA | -
dethiobiotin synthase | ATP + CO2 + 7,8-Diaminononanoate → ADP + Dethiobiotin + 3 H+ + Phosphate | cytosol | 6.3.3.3 | bioD | -
Biotin synthase | S-Adenosyl-L-methionine + Dethiobiotin + Sulfur → Biotin + 5'-Deoxyadenosine + H+ + L-Methionine | cytosol | 2.8.1.6 | bioB | -
_5'-deoxyadenosine nuclosidase | 5'-Deoxyadenosine + H2O → 5'-deoxyribose + Adenine | cytosol | - | mtn | -
gamma-glutamylcysteine synthetase | ATP + L-Cysteine + L-Glutamate → ADP + gamma-L-Glutamyl-L-cysteine + H+ + Phosphate | cytosol | 6.3.2.2 | gshA | -
glutathione synthetase | ATP + gamma-L-Glutamyl-L-cysteine + Glycine → ADP + Reduced glutathione + H+ + Phosphate | cytosol | 6.3.2.3 | gshB | -
formaldehyde glutathione ligase (spontaneous) | Formaldehyde + Reduced glutathione ⇌ hydroxymethylglutathione | cytosol | 4.4.1.22 | none (spontaneous) | -
formaldehyde dehydrogenase | hydroxymethylglutathione + NAD+ ⇌ S-Formylglutathione + H+ + NADH | cytosol | 1.1.1, 1.1.1.284 | frmA | -
S-Formylglutathione hydralase | S-Formylglutathione + H2O → Formate + Reduced glutathione + H+ | cytosol | 3.1.2.12 | (yeiG) or (frmB) | -
glutathione oxidoreductase | Oxidized glutathione + H+ + NADPH ⇌ 2 Reduced glutathione + NADP+ | cytosol | 1.8.1.7 | gor | -
Glutamyl-tRNA synthetase | ATP + L-Glutamate + tRNA (Glu) → AMP + L-Glutamyl-tRNA(Glu) + Diphosphate | cytosol | 6.1.1, 6.1.1.17, 6.1.1.24 | gltX | -
glutamyl-tRNA reductase | L-Glutamyl-tRNA(Glu) + H+ + NADPH → L-Glutamate 1-semialdehyde + NADP+ + tRNA (Glu) | cytosol | 1.2.1.70 | hemA | -
glutamate-1-semialdehyde aminotransferase | L-Glutamate 1-semialdehyde ⇌ 5-Amino-4-oxopentanoate | cytosol | 5.4.3.8 | hemL | -
porphobilinogen synthase | 2 5-Amino-4-oxopentanoate → 2 H2O + H+ + Porphobilinogen | cytosol | 4.2.1.24 | hemB | -
hydroxymethylbilane synthase | H2O + 4 Porphobilinogen → Hydroxymethylbilane + 4 Ammonium | cytosol | 2.5.1.61, 4.3.1.8 | hemC | -
uroporphyrinogen-III synthase | Hydroxymethylbilane → H2O + Uroporphyrinogen III | cytosol | 4.2.1.75 | hemD | -
uroporphyrinogen methyltransferase | 2 S-Adenosyl-L-methionine + Uroporphyrinogen III → 2 S-Adenosyl-L-homocysteine + dihydrosirohydrochlorin + H+ | cytosol | 2.1.1.107 | (hemX) or (cysG) | -
sirohydrochlorin dehydrogenase (NAD) | dihydrosirohydrochlorin + NAD+ → H+ + NADH + sirohydrochlorin | cytosol | 1.3.1.76 | cysG | -
sirohydrochlorin ferrochelatase | Fe2+ + sirohydrochlorin → 3 H+ + Siroheme | cytosol | 4.99.1.4 | cysG | -
uroporphyrinogen decarboxylase (uroporphyrinogen III) | 4 H+ + Uroporphyrinogen III → 4 CO2 + Coproporphyrinogen III | cytosol | 4.1.1.37 | hemE | -
coproporphyrinogen oxidase (O2 required) | Coproporphyrinogen III + 2 H+ + O2 → 2 CO2 + 2 H2O + Protoporphyrinogen IX | cytosol | 1.3.3.3 | hemF | -
protoporphyrinogen oxidase (aerobic) | 1.5 O2 + Protoporphyrinogen IX → 3 H2O + Protoporphyrin | cytosol | 1.3.3.4 | hemG | -
Ferrochelatase | Fe2+ + Protoporphyrin → 2 H+ + Protoheme | cytosol | 4.99.1.1 | hemH | -
protoporphyrinogen oxidase (anaerobic) | 3 Fumarate + Protoporphyrinogen IX → Protoporphyrin + 3 Succinate | cytosol | 1.3.3.4 | hemG | -
Oxygen Independent coproporphyrinogen-III oxidase | 2 S-Adenosyl-L-methionine + Coproporphyrinogen III → 2 CO2 + 2 5'-Deoxyadenosine + 2 L-Methionine + Protoporphyrinogen IX | cytosol | 1.3.98.3, 1.3.99.22 | hemN | -
O-Phospho-4-hydroxy-L-threonine:2-oxoglutarate aminotransferase | L-Glutamate + 2-Oxo-3-hydroxy-4-phosphobutanoate ⇌ 2-Oxoglutarate + O-Phospho-4-hydroxy-L-threonine | cytosol | 2.6.1.52 | serC | -
_4-Hydroxy-L-threonine synthase | H2O + O-Phospho-4-hydroxy-L-threonine → 4-Hydroxy-L-threonine + Phosphate | cytosol | 4.2.3, 4.2.3.1 | thrC | -
_4-amino-2-methyl-5-phosphomethylpyrimidine synthetase | 5-amino-1-(5-phospho-D-ribosyl)imidazole + H2O + NAD+ → 4-Amino-2-methyl-5-phosphomethylpyrimidine + 2 Formate + 3 H+ + NADH | cytosol | - | thiC | -
phosphomethylpyrimidine kinase | 4-Amino-2-methyl-5-phosphomethylpyrimidine + ATP → 2-Methyl-4-amino-5-hydroxymethylpyrimidine diphosphate + ADP | cytosol | 2.7.4.7 | thiD | -
_2-Methyl-4-amino-5-hydroxymethylpyrimidine diphosphatase | 2-Methyl-4-amino-5-hydroxymethylpyrimidine diphosphate + H2O → 4-Amino-2-methyl-5-phosphomethylpyrimidine + H+ + Phosphate | cytosol | - | (cof) or (nudJ) | -
aspartate 1-decarboxylase | L-Aspartate + H+ → beta-Alanine + CO2 | cytosol | 4.1.1.11, 4.1.1.15 | panD | -
pantothenate synthase | beta-Alanine + ATP + (R)-Pantoate → AMP + H+ + (R)-Pantothenate + Diphosphate | cytosol | 6.3.2.1 | panC | -
pantothenate kinase | ATP + (R)-Pantothenate → D-4'-Phosphopantothenate + ADP + H+ | cytosol | 2.7.1.33 | coaA | -
phosphopantothenate-cysteine ligase | D-4'-Phosphopantothenate + CTP + L-Cysteine → N-((R)-4-Phosphopantothenoyl)-L-cysteine + CMP + H+ + Diphosphate | cytosol | 6.3.2.5 | dfp | -
phosphopantothenoylcysteine decarboxylase | N-((R)-4-Phosphopantothenoyl)-L-cysteine + H+ → CO2 + Pantetheine 4'-phosphate | cytosol | 4.1.1.36 | dfp | -
pantetheine-phosphate adenylyltransferase | ATP + H+ + Pantetheine 4'-phosphate → Dephospho-CoA + Diphosphate | cytosol | 2.7.7.3 | coaD | -
dephospho-CoA kinase | ATP + Dephospho-CoA → ADP + CoA + H+ | cytosol | 2.7.1.24 | coaE | -
triphosphoribosyl-dephospho-CoA synthase | ATP + Dephospho-CoA → 2'-(5''-triphosphoribosyl)-3'-dephospho-CoA + Adenine | cytosol | 2.4.2.52 | citG | -
L-aspartate oxidase | L-Aspartate + Ubiquinone-8 → H+ + Iminoaspartate + Ubiquinol-8 | cytosol | - | nadB | -
quinolinate synthase | Dihydroxyacetone phosphate + Iminoaspartate → 2 H2O + Phosphate + Quinolinate | cytosol | 2.5.1.72 | nadA | -
nicotinate-nucleotide diphosphorylase (carboxylating) | 2 H+ + 5-Phospho-alpha-D-ribose 1-diphosphate + Quinolinate → CO2 + Nicotinate D-ribonucleotide + Diphosphate | cytosol | 2.4.2.19 | nadC | -
Nicotinate-nucleotide dimethylbenzimidazole phosphoribosyltransferase | 5,6-Dimethylbenzimidazole + Nicotinate D-ribonucleotide → N1-(5-Phospho-alpha-D-ribosyl)-5,6-dimethylbenzimidazole + H+ + Nicotinate | cytosol | 2.4.2.21 | cobT | -
alpha-ribazole 5-phosphate phosphatase | N1-(5-Phospho-alpha-D-ribosyl)-5,6-dimethylbenzimidazole + H2O → Phosphate + N1-(alpha-D-ribosyl)-5,6-dimethylbenzimidazole | cytosol | 3.1.3.73 | cobC | -
Adenosylcobalamin 5'-phosphate synthase | Adenosine-GDP-cobinamide + N1-(alpha-D-ribosyl)-5,6-dimethylbenzimidazole → Adenosylcobalamin + GMP + H+ | cytosol | 2.7.8.26 | cobS | -
cob(I)alamin adenosyltransferase | ATP + Cob(I)alamin + H+ ⇌ Adenosylcobalamin + Inorganic triphosphate | cytosol | 2.5.1.17 | btuR | -
Cobinamide adenyltransferase | ATP + Cobinamide + H+ ⇌ Adenosyl cobinamide + Inorganic triphosphate | cytosol | 2.5.1.17 | btuR | -
Adenosyl cobinamide kinase | Adenosyl cobinamide + ATP → Adenosyl cobinamide phosphate + ADP + H+ | cytosol | 2.7.1.156 | cobU | -
Adenosyl cobinamide phosphate guanyltransferase | Adenosyl cobinamide phosphate + GTP + H+ → Adenosine-GDP-cobinamide + Diphosphate | cytosol | 2.7.7.62 | cobU | -
nicotinic acid mononucleotide pyrophosphorylase | ATP + H2O + Nicotinate + 5-Phospho-alpha-D-ribose 1-diphosphate → ADP + Nicotinate D-ribonucleotide + Phosphate + Diphosphate | cytosol | 6.3.4.21 | pncB | -
L-aspartate oxidase | L-Aspartate + Menaquinone 8 → H+ + Iminoaspartate + Menaquinol 8 | cytosol | - | nadB | -
L-aspartate oxidase | L-Aspartate + Fumarate → H+ + Iminoaspartate + Succinate | cytosol | 1.5.99 | nadB | -
L-aspartate oxidase | L-Aspartate + O2 → Hydrogen peroxide + H+ + Iminoaspartate | cytosol | 1.4.3.16 | nadB | -
Biotin sulfoxide reductase | d-biotin d-sulfoxide + H+ + NADH → Biotin + H2O + NAD+ | cytosol | - | bisC | -
Biotin sulfoxide reductase | d-biotin d-sulfoxide + H+ + NADPH → Biotin + H2O + NADP+ | cytosol | 1.-.-.- | bisC | -
Chorismate pyruvate lyase | chorismate → 4-Hydroxybenzoate + Pyruvate | cytosol | 4.1.3.40 | ubiC | -
_3,4-Dihydroxy-2-butanone-4-phosphate synthase | D-Ribulose 5-phosphate → 3,4-dihydroxy-2-butanone 4-phosphate + Formate + H+ | cytosol | 4.1.99.12 | ribB | -
riboflavin synthase | 4-(1-D-Ribitylamino)-5-aminouracil + 3,4-dihydroxy-2-butanone 4-phosphate → 6,7-Dimethyl-8-(1-D-ribityl)lumazine + 2 H2O + Phosphate | cytosol | 2.5.1.78, 2.5.1.9 | ribC | -
riboflavin synthase | 2 6,7-Dimethyl-8-(1-D-ribityl)lumazine → 4-(1-D-Ribitylamino)-5-aminouracil + Riboflavin | cytosol | 2.5.1.9 | ribE | -
flavin reductase | H+ + NADPH + Riboflavin → NADP+ + Reduced riboflavin | cytosol | 1.5.1.30, 1.5.1.41 | (fre) or (cysJ and cysI) | -
flavin reductase (NAD) | H+ + NADH + Riboflavin → NAD+ + Reduced riboflavin | cytosol | 1.5.1.36, 1.5.1.41 | fre | -
riboflavin kinase | ATP + Riboflavin → ADP + FMN + H+ | cytosol | 2.7.1.26 | ribF | -
FMN adenylyltransferase | ATP + FMN + H+ → FAD + Diphosphate | cytosol | 2.7.7.2 | ribF | -
FMN reductase | FMN + H+ + NADH → Reduced FMN + NAD+ | cytosol | 1.5.1.-, 1.5.1.36, 1.5.1.39 | (fre) or (ssuE) | -
FMN reductase | FMN + H+ + NADPH → Reduced FMN + NADP+ | cytosol | 1.5.1.-, 1.5.1.38, 1.5.1.39 | (fre) or (cysJ and cysI) or (ssuE) | -
_2,3-dihydroxybenzoylserine hydrolase | 2,3-dihydroxybenzoylserine + H2O → 2,3-Dihydroxybenzoate + L-Serine | cytosol | - | - | -
_2,3-dihydro-2,3-dihydroxybenzoate dehydrogenase | 2,3-Dihydro-2,3-dihydroxybenzoate + NAD+ ⇌ 2,3-Dihydroxybenzoate + H+ + NADH | cytosol | 1.3.1.28 | entA | -
_2,3-dihydroxybenzoate adenylate synthase | 2,3-Dihydroxybenzoate + ATP + H+ → (2,3-Dihydroxybenzoyl)adenylate + Diphosphate | cytosol | 2.7.7.58 | entE | -
enterochelin synthase | 3 (2,3-Dihydroxybenzoyl)adenylate + 3 L-seryl-AMP → 6 AMP + Enterochelin + 9 H+ | cytosol | - | entD | -
(L-seryl)adenylate synthase | ATP + H+ + L-Serine ⇌ Diphosphate + L-seryl-AMP | cytosol | - | entF | -
_1-Deoxy-D-xylulose kinase | ATP + 1-deoxy-D-xylulose → ADP + 1-deoxy-D-xylulose 5-phosphate + H+ | cytosol | 2.7.1 | xylB | -
Erythrose 4-phosphate dehydrogenase | D-Erythrose 4-phosphate + H2O + NAD+ ⇌ 4-Phospho-D-erythronate + 2 H+ + NADH | cytosol | 1.2.1.72 | epd | -
Erythronate 4-phosphate (4per) dehydrogenase | 4-Phospho-D-erythronate + NAD+ ⇌ H+ + NADH + 2-Oxo-3-hydroxy-4-phosphobutanoate | cytosol | 1.1.1.290 | pdxB | -
FAD reductase | FAD + H+ + NADH → FADH2 + NAD+ | cytosol | 1.5.1.36, 1.5.1.37, 1.5.1.45 | fre | -
FAD reductase | FAD + H+ + NADPH → FADH2 + NADP+ | cytosol | 1.5.1.30, 1.5.1.45 | cysJ and cysI | -
Fe(III) reduction | FADH2 + 2 Fe3+ → FAD + 2 Fe2+ + 2 H+ | cytosol | - | fre | -
GDP diphosphokinase | ATP + GDP → AMP + H+ + Guanosine 3',5'-bis(diphosphate) | cytosol | 2.7.6.5 | (relA) or (spoT) | -
guanosine-3',5'-bis(diphosphate) 3'-diphosphatase | H2O + Guanosine 3',5'-bis(diphosphate) → GDP + Diphosphate | cytosol | 3.1.7.2 | spoT | -
glutathione hydralase (periplasmic) | Reduced glutathione + H2O → Cys-Gly + L-Glutamate | periplasm | 3.4.19, 3.4.19.13 | ggt | -
GTP cyclohydrolase I | GTP + H2O → 2-Amino-4-hydroxy-6-(erythro-1,2,3-trihydroxypropyl)dihydropteridine triphosphate + Formate + H+ | cytosol | 3.5.4.16 | folE | -
dihydroneopterin triphosphate 2'-epimerase | 2-Amino-4-hydroxy-6-(erythro-1,2,3-trihydroxypropyl)dihydropteridine triphosphate ⇌ dihydromonapterin-triphosphate | cytosol | 5.1.99. | folX | -
Dihydroneopterin triphosphate pyrophosphatase | 2-Amino-4-hydroxy-6-(erythro-1,2,3-trihydroxypropyl)dihydropteridine triphosphate + H2O → Dihydroneopterin monophosphate + H+ + Diphosphate | cytosol | 3.6.1.67 | (mutT) or (nudB) | -
Dihydroneopterin monophosphate dephosphorylase | Dihydroneopterin monophosphate + H2O → Dihydroneopterin + Phosphate | cytosol | 3.6.1, 3.6.1.- | - | -
dihydroneopterin aldolase | Dihydroneopterin → 6-hydroxymethyl dihydropterin + Glycolaldehyde | cytosol | - | folB | -
_6-hydroxymethyl-dihydropterin pyrophosphokinase | 6-hydroxymethyl dihydropterin + ATP → 6-hydroxymethyl-dihydropterin pyrophosphate + AMP + H+ | cytosol | 2.7.6.3 | folK | -
GTP cyclohydrolase II (25drapp) | GTP + 3 H2O → 2,5-Diamino-6-(ribosylamino)-4-(3H)-pyrimidinone 5'-phosphate + Formate + 2 H+ + Diphosphate | cytosol | 3.5.4.25 | ribA | -
diaminohydroxyphosphoribosylaminopryrimidine deaminase (25drapp) | 2,5-Diamino-6-(ribosylamino)-4-(3H)-pyrimidinone 5'-phosphate + H2O + H+ → 5-Amino-6-(5'-phosphoribosylamino)uracil + Ammonium | cytosol | 3.5.4.26 | ribD | -
_5-amino-6-(5-phosphoribosylamino)uracil reductase | 5-Amino-6-(5'-phosphoribosylamino)uracil + H+ + NADPH → 5-Amino-6-(5'-phosphoribitylamino)uracil + NADP+ | cytosol | 1.1.1.193 | ribD | -
pyrimidine phosphatase | 5-Amino-6-(5'-phosphoribitylamino)uracil + H2O → 4-(1-D-Ribitylamino)-5-aminouracil + Phosphate | cytosol | 3.1.3.-, 3.1.3.104 | - | -
GTP diphosphokinase | ATP + GTP → AMP + Guanosine 3'-diphosphate 5'-triphosphate + H+ | cytosol | 2.7.6.5 | relA | -
guanosine-5'-triphosphate,3'-diphosphate diphosphatase | Guanosine 3'-diphosphate 5'-triphosphate + H2O → H+ + Phosphate + Guanosine 3',5'-bis(diphosphate) | cytosol | 3.6.1.11, 3.6.1.40 | gpp | -
hydroxyethylthiazole kinase | 4-Methyl-5-(2-hydroxyethyl)-thiazole + ATP → 4-Methyl-5-(2-phosphoethyl)-thiazole + ADP + H+ | cytosol | 2.7.1.50 | thiM | -
hydroxymethylpyrimidine kinase (ATP) | 4-Amino-5-hydroxymethyl-2-methylpyrimidine + ATP → 4-Amino-2-methyl-5-phosphomethylpyrimidine + ADP + H+ | cytosol | 2.7.1.49 | (thiD) or (pdxK) | -
isochorismate synthase | chorismate ⇌ Isochorismate | cytosol | 5.4.4.2 | menF | -
isochorismatase | H2O + Isochorismate → 2,3-Dihydro-2,3-dihydroxybenzoate + Pyruvate | cytosol | 3.3.2.1 | entB | -
Isochorismate Synthase | chorismate → Isochorismate | cytosol | - | entC | -
_3-methyl-2-oxobutanoate hydroxymethyltransferase | 3-Methyl-2-oxobutanoate + H2O + 5,10-Methylenetetrahydrofolate → 2-Dehydropantoate + 5,6,7,8-Tetrahydrofolate | cytosol | 2.1.2.11 | panB | -
_2-dehydropantoate 2-reductase | 2-Dehydropantoate + H+ + NADPH → NADP+ + (R)-Pantoate | cytosol | 1.1.1.169 | (panE) or (ilvC) | -
NAD diphosphatase | H2O + NAD+ → AMP + 2 H+ + NMN | cytosol | 3.6.1.22, 3.6.1.9 | (nudC) or (ligA) | -
nicotinamide-nucleotide adenylyltransferase | ATP + H+ + NMN → NAD+ + Diphosphate | cytosol | 2.7.7.1, 2.7.7.18 | (nadR) or (nadD) | -
nicotinamide-nucleotide amidase | H2O + NMN → Ammonium + Nicotinate D-ribonucleotide | cytosol | 3.5.1.42 | - | -
NMN nucleosidase | H2O + NMN → H+ + Nicotinamide + alpha-D-Ribose 5-phosphate | cytosol | 3.2.2.14 | - | -
nicotinamidase | H2O + Nicotinamide → Nicotinate + Ammonium | cytosol | 3.5.1.19 | pncA | -
NAD kinase | ATP + NAD+ → ADP + H+ + NADP+ | cytosol | 2.7.1.23 | nadK | -
NAD nucleosidase | H2O + NAD+ → ADPribose + H+ + Nicotinamide | cytosol | 3.2.2.5, 3.2.2.6, 3.5.1.- | - | -
NADP phosphatase | H2O + NADP+ → NAD+ + Phosphate | cytosol | 3.1.3.-, 3.1.3.1, 3.1.3.2 | - | -
NAD synthase (nh3) | ATP + Deamino-NAD+ + Ammonium → AMP + H+ + NAD+ + Diphosphate | cytosol | 6.3.1.5, 6.3.5.1 | nadE | -
thiamine kinase | ATP + Thiamin → ADP + H+ + Thiamin monophosphate | cytosol | 2.7.1.89 | thiK | -

Genes: cof, nudJ, thrC, mtn, cobU, acpS, acpT, pabC, pabA, pabB, cobS, glyA, ltaE, bioA, ubiE, thiC, bioF, ribD, panD, nadB, bisC, bioB, btuR, ispE, ubiC, hemF, hemN, ribB, bioD, entA, entE, folA, folM, folC, menA, folB, folP, folX, ispA, ispH, ubiG, mutT, nudB, coaE, panE, ilvC, dxr, dxs, xylB, epd, entD, fre, cysJ, cysI, frmA, hemH, ribF, ssuE, hemL, relA, spoT, gshA, hemA, gltX, gor, ggt, gshB, folE, ribA, gpp, ubiA, cyoE, thiM, hemC, thiD, pdxK, folK, menF, entC, entB, idi, ispG, ispF, ispD, panB, nudC, ligA, nadK, nadE, pncB, nadR, nadD, pncA, cobT, nadC, menB, ispB, serC, ubiF, ubiH, ubiD, ubiX, ubiB, menD, panC, pdxH, pdxJ, pdxA, pdxB, coaA, hemB, dfp, hemG, coaD, pdxY, nadA, ribC, ribE, cobC, entF, yeiG, frmB, cysG, menE, menC, thiG, thiH, thiS, thiI, thiF, iscS, thiK, thiL, thiE, citG, ispU, hemX, hemD, hemE